One subsystem of AGORA2 Prevotella veroralis DSM 19559, a genome-scale metabolic model of Prevotella veroralis DSM 19559, version 2.01: 24 reactions and 25 genes.
Reactions are grouped by the subsystem they have in other AGORA2 strains.

1. Enolase, EC 4.2.1.11
   D-Glycerate 2-phosphate <-> H2O + Phosphoenolpyruvate  (cytoplasm)
   Genes: 1122993.3.1949_3.peg
   Rhea 10167; KEGG R00658; MetaNetX MNXR97932

2. Pyruvate Kinase, EC 2.7.1.40
   ADP + H+ + Phosphoenolpyruvate -> ATP + Pyruvate  (cytoplasm)
   Genes: 1122993.3.1538_36.peg
   Rhea 18160; KEGG R00200; MetaNetX MNXR103371

3. Pyruvate,phosphate dikinase., EC 2.7.9.1
   ATP + phosphate + Pyruvate -> AMP + H+ + Phosphoenolpyruvate + Diphosphate  (cytoplasm)
   Genes: g.29670.CDS.2095
   MetaNetX MNXR4389

4. phosphoenolpyruvate synthase, EC 2.7.9.2
   ATP + H2O + Pyruvate -> AMP + 2 H+ + Phosphoenolpyruvate + phosphate  (cytoplasm)
   Genes: g.29670.CDS.1728
   MetaNetX MNXR4414

5. fructose-1-phosphate kinase, EC 2.7.1.56
   ATP + D-Fructose 1-phosphate -> ADP + D-Fructose 1,6-bisphosphate + H+  (cytoplasm)
   Genes: g.29670.CDS.1554
   MetaNetX MNXR2301

6. Fructose-Bisphosphate Aldolase, EC 4.1.2.13
   D-Fructose 1,6-bisphosphate <-> Dihydroxyacetone phosphate + Glyceraldehyde 3-phosphate  (cytoplasm)
   Genes: 1122993.3.1705_5.peg
   Rhea 14732; KEGG R01068; MetaNetX MNXR99459

7. Triose-Phosphate Isomerase, EC 5.3.1.1
   Dihydroxyacetone phosphate <-> Glyceraldehyde 3-phosphate  (cytoplasm)
   Genes: 1122993.3.1609_45.peg
   KEGG R01015; MetaNetX MNXR104918

8. Glyceraldehyde-3-Phosphate Dehydrogenase, EC 1.2.1.12, 1.2.1.59
   Glyceraldehyde 3-phosphate + NAD+ + phosphate <-> 3-Phospho-D-glyceroyl phosphate + H+ + NADH  (cytoplasm)
   Genes: 1122993.3.2417_11.peg
   Rhea 10303; KEGG R01061; MetaNetX MNXR100040

9. Diphosphoglyceromutase, EC 5.4.2.4
   3-Phospho-D-glyceroyl phosphate <-> 2,3-bisphosphonato-D-glycerate(5-) + H+  (cytoplasm)
   Genes: g.29670.CDS.236
   MetaNetX MNXR97765

10. Phosphoglycerate Kinase, EC 2.7.2.3
   3-Phospho-D-glycerate + ATP <-> 3-Phospho-D-glyceroyl phosphate + ADP  (cytoplasm)
   Genes: 1122993.3.1443_30.peg
   Rhea 14804; KEGG R01512; MetaNetX MNXR102538

11. Fructose-Bisphosphatase, EC 3.1.3.11
   D-Fructose 1,6-bisphosphate + H2O -> D-Fructose 6-phosphate + phosphate  (cytoplasm)
   Genes: 1122993.3.174_9.peg
   MetaNetX MNXR99465

12. beta-D-Glucose 6-phosphate ketol-isomerase, EC 5.3.1.9
   beta-D-glucose 6-phosphate <-> D-Fructose 6-phosphate  (cytoplasm)
   Genes: g.29670.CDS.1233
   MetaNetX MNXR82946

13. Phosphofructokinase, EC 2.7.1.11
   ATP + D-Fructose 6-phosphate -> ADP + D-Fructose 1,6-bisphosphate + H+  (cytoplasm)
   Genes: 1122993.3.1463_22.peg
   MetaNetX MNXR102507

14. Pyrophosphate--fructose 6-phosphate 1-phosphotransferase, beta subunit (EC 2.7.1.90)
   D-Fructose 6-phosphate + Diphosphate -> D-Fructose 1,6-bisphosphate + H+ + phosphate  (cytoplasm)
   Genes: 1122993.3.2290_26.peg
   MetaNetX MNXR83628

15. Glucose-6-Phosphate Isomerase, EC 5.3.1.9
   D-Glucose 6-phosphate <-> D-Fructose 6-phosphate  (cytoplasm)
   Genes: 1122993.3.1241_27.peg
   MetaNetX MNXR102535

16. aldose 1-epimerase (glucose), reversible, EC 5.1.3.3
   beta D-glucose <-> D-glucose  (cytoplasm)
   Genes: g.29670.CDS.1775
   MetaNetX MNXR93728

17. Hexokinase (D-Glucose:ATP), EC 2.7.1.1, 2.7.1.2
   ATP + D-glucose -> ADP + D-Glucose 6-phosphate + H+  (cytoplasm)
   Genes: 1122993.3.peg.2371
   Rhea 17828; KEGG R00299; MetaNetX MNXR100612

18. alpha-D-Glucose 6-phosphate ketol-isomerase, EC 5.3.1.9
   D-Glucose 6-phosphate <-> beta-D-glucose 6-phosphate  (cytoplasm)
   Genes: g.29670.CDS.1233
   MetaNetX MNXR69084

19. phosphoglucomutase, EC 5.4.2.2
   beta D-Glucose 1-phosphate <-> beta-D-glucose 6-phosphate  (cytoplasm)
   Genes: g.29670.CDS.1412 or g.29670.CDS.1412
   MetaNetX MNXR6562

20. Phosphoglucomutase, EC 5.4.2.2, 5.4.2.5, 5.4.2.8
   D-Glucose 1-phosphate <-> D-Glucose 6-phosphate  (cytoplasm)
   Genes: g.29670.CDS.2481 or g.29670.CDS.1412
   KEGG R08639; MetaNetX MNXR102548

21. ATPD-glucose 6-phosphotransferase, EC 2.7.1.1
   ATP + beta D-glucose -> ADP + beta-D-glucose 6-phosphate + H+  (cytoplasm)
   Genes: g.29670.CDS.2155
   MetaNetX MNXR5673

22. pyruvate dehydrogenase (dihydrolipoamide dehydrogenase), EC 1.8.1.4
   dihydrolipoamide + NAD+ -> H+ + lipoamide + NADH  (cytoplasm)
   Genes: g.29670.CDS.1604
   MetaNetX MNXR55548

23. Phosphofructokinase, EC 2.7.1.11
   ATP + D-Tagatose 6-phosphate -> ADP + H+ + D-Tagatose 1,6-biphosphate  (cytoplasm)
   Genes: g.29670.CDS.959 or g.29670.CDS.1791 or g.29670.CDS.1892 or g.29670.CDS.1554
   MetaNetX MNXR4173

24. Phosphoglycerate Mutase, EC 5.4.2.1, 5.4.2.11, 5.4.2.12
   D-Glycerate 2-phosphate <-> 3-Phospho-D-glycerate  (cytoplasm)
   Genes: 1122993.3.1558_33.peg
   Rhea 15904; KEGG R01518; MetaNetX MNXR102547

Subsystem: Glycolysis/gluconeogenesis